iNcer (maureencarey/paradigm): Alanine and Aspartate Metabolism
Organism: an organism or community that the file does not name
3 reactions.
The model file names no subsystems; reactions are grouped by the subsystem or pathway that their identifiers have in BiGG, VMH, KEGG or MetaCyc, so a group may be only a fragment of its pathway.

1. E L-alanine-alpha-keto acid aminotransferase, EC 2.6.1.12
   L-Alanine + Oxaloacetate → L-Aspartate + Pyruvate  (cytoplasm)

2. Asparagine synthase (glutamine-hydrolysing), EC 6.3.5.4
   L-Aspartate + ATP + L-Glutamine + H2O → AMP + L-Asparagine + L-Glutamate + H+ + Diphosphate  (cytoplasm)

3. Asparagine synthetase, EC 6.3.1.1, 6.3.5.4
   L-Aspartate + ATP + Ammonium → AMP + L-Asparagine + H+ + Diphosphate  (cytoplasm)